Lysine degradation in Vibrio cholerae O395
Subsystem of Vibrio cholerae O395 (ModelSEED/ProjectNotebooks), a genome-scale metabolic model of Vibrio cholerae O395. It holds 4 reactions and 4 genes.
The model file names no subsystems; reactions are grouped by the subsystem or pathway that their identifiers have in BiGG, VMH, KEGG or MetaCyc, so a group may be only a fragment of its pathway.

1. 6-Amino-2-oxohexanoate cyclation
   2-Oxo-6-aminocaproate => H+ + H2O + delta1-Piperideine-2-carboxylate  (cytosol)
   Genes: none (spontaneous)

2. L-Lysine carboxy-lyase, EC 4.1.1.18
   H+ + L-Lysine => Cadaverine + CO2  (cytosol)
   Genes: peg_3155

3. L-Lysine 2,3-aminomutase, EC 5.4.3.2
   L-Lysine <=> L-beta-Lysine  (cytosol)
   Genes: peg_2814

4. Butanoyl-CoA:(acceptor) 2,3-oxidoreductase, EC 1.3.1.44, 1.3.8.1
   NADH + H+ + Crotonyl-CoA => Butyryl-CoA + NAD  (cytosol)
   Genes: peg_2437 or peg_2029

Genes: peg_3155, peg_2814, peg_2437, peg_2029